A KEGG organism pathway
Organism: Rickettsia prowazekii Breinl (Prokaryotes > Bacteria > Alphaproteobacteria > Rickettsia)
Genes are placed on KEGG's reference pathway by orthology. The organism may not use every step.

Reactions
  5-Carboxy-2-pentenoyl-CoA => (3S)-3-Hydroxyadipyl-CoA. 5-Carboxy-2-pentenoyl-CoA + H2O <=> (3S)-3-Hydroxyadipyl-CoA (R06942, EC 4.2.1.17). Catalysed by 3-hydroxyacyl-CoA dehydrogenase / enoyl-CoA hydratase / 3-hydroxybutyryl-CoA epimerase: H375_560.
  (3S)-3-Hydroxyadipyl-CoA => 3-Oxoadipyl-CoA. (3S)-3-Hydroxyadipyl-CoA + NAD+ <=> 3-Oxoadipyl-CoA + NADH + H+ (R06941, EC 1.1.1.35). Catalysed by 3-hydroxyacyl-CoA dehydrogenase / enoyl-CoA hydratase / 3-hydroxybutyryl-CoA epimerase: H375_560.

This pathway is Caprolactam degradation - Rickettsia prowazekii Breinl.
KEGG pathway rpl00930
Class: Metabolism > Xenobiotics biodegradation and metabolism
